Delftia acidovorans SPH-1 (cgj-tang/MAMBO_MCMC_run): Tryptophan metabolism
Organism: Delftia acidovorans
8 reactions and 7 genes.
The model file names no subsystems; reactions are grouped by the subsystem or pathway that their identifiers have in BiGG, VMH, KEGG or MetaCyc, so a group may be only a fragment of its pathway.

1. 5-Hydroxy-L-tryptophan decarboxy-lyase, EC 4.1.1.28
   5-hydroxy-L-tryptophan + H+ → CO2 + serotonin(1+)  (cytosol)
   Genes: g.1274.peg.1527

2. 5-Hydroxykynurenamine decarboxy-lyase, EC 4.1.1.28
   5-hydroxykynurenine + H+ → 5-Hydroxykynurenamine + CO2  (cytosol)
   Genes: g.1274.peg.1527

3. 3-Hydroxy-L-kynurenine hydrolase, EC 3.7.1.3
   H2O + 3-hydroxy-L-kynurenine → 3-hydroxyanthranilate + L-alanine  (cytosol)
   Genes: g.1274.peg.1460

4. (1S,2R)-1-C-(indol-3-yl)glycerol 3-phosphate, EC 4.2.1.20
   C-(3-Indolyl)-glycerol 3-phosphate ⇌ Glyceraldehyde 3-phosphate + Indole  (cytosol)
   Genes: 398578.3.peg.5225 and 398578.3.peg.5226

5. Tryptophan synthase (indole), reversible, EC 4.2.1.20
   Indole + L-serine ⇌ H2O + L-tryptophan  (cytosol)
   Genes: 398578.3.peg.5225 and 398578.3.peg.5226

6. L-Tryptophan decarboxy-lyase, EC 4.1.1.28
   H+ + L-tryptophan → CO2 + tryptaminium  (cytosol)
   Genes: g.1274.peg.1527

7. L-Tryptophan:oxygen 2,3-oxidoreductase (decyclizing), EC 1.13.11.11
   O2 + L-tryptophan → N-formyl-L-kynurenine  (cytosol)
   Genes: g.1274.peg.1951 or g.1274.peg.1362 or g.1274.peg.1951 or g.1274.peg.1362

8. N-Formyl-L-kynurenine amidohydrolase, EC 3.5.1.9
   N-formyl-L-kynurenine + H2O → L-kynurenine + Formate + H+  (cytosol)
   Genes: g.1274.peg.1937